One subsystem of Lactobacillus paracasei strain B2 (Tjmoutinho/Lactobacillus), a genome-scale metabolic model of Lacticaseibacillus paracasei: 8 reactions and 5 genes.
The model file names no subsystems; reactions are grouped by the subsystem or pathway that their identifiers have in BiGG, VMH, KEGG or MetaCyc, so a group may be only a fragment of its pathway.

1. D-erythrose 4-phosphate:NAD+ oxidoreductase, EC 1.2.1.72
   H2O + NAD + D-Erythrose4-phosphate => NADH + 2 H+ + 4-Phosphoerythronate  (cytosol)
   Genes: 1597_._135_._peg_._1236

2. NAD-dependent threonine 4-phosphate dehydrogenase, EC 1.1.1.262
   NAD + 4-(Phosphonooxy)-threonine <=> NADH + H+ + 2-Amino-3-oxo-4-phosphonooxybutyrate  (cytosol)
   Genes: 1597_._135_._peg_._1404 or 1597_._135_._peg_._1404

3. rxn05116
   H+ + 2-Amino-3-oxo-4-phosphonooxybutyrate => CO2 + 3-Amino-2-oxopropyl phosphate  (cytosol)
   Genes: 1597_._135_._peg_._1404

4. ATP:pyridoxal 5'-phosphotransferase, EC 2.7.1.35
   ATP + Pyridoxal <=> ADP + Pyridoxal phosphate + H+  (cytosol)
   Genes: 1597_._135_._peg_._924 or 1597_._135_._peg_._1977

5. O-Phospho-4-hydroxy-L-threonine phospho-lyase (adding water), EC 4.2.3.1
   H2O + 4-(Phosphonooxy)-threonine => Phosphate + 4-Hydroxy-L-threonine  (cytosol)
   Genes: 1597_._135_._peg_._1976

6. ATP:pyridoxine 5'-phosphotransferase, EC 2.7.1.-, 2.7.1.35
   ATP + Pyridoxol <=> ADP + H+ + Pyridoxine phosphate  (cytosol)
   Genes: 1597_._135_._peg_._924 or 1597_._135_._peg_._1977

7. ATP:pyridoxal 5'-phosphotransferase, EC 2.7.1.35
   ATP + PM <=> ADP + H+ + Pyridoxamine phosphate  (cytosol)
   Genes: 1597_._135_._peg_._924 or 1597_._135_._peg_._1977

8. Pyridoxal 5-phosphate synthase
   L-Glutamine + Glyceraldehyde3-phosphate + D-Ribulose5-phosphate => 3 H2O + Phosphate + Pyridoxal phosphate + L-Glutamate + H+  (cytosol)

Subsystem: Vitamin B6 metabolism